seed:Fatty Acid Biosynthesis FASII/AcetylCoA to MalonylCoA in Pseudomonas putida KT2440
Subsystem of Pseudomonas putida KT2440 (brsynth/rptools), a genome-scale metabolic model of Pseudomonas putida KT2440. It holds 17 reactions and 6 genes.

1. R2FBEFD7C, EC 1.1.1.100, 2.3.1.-, 2.3.1.85, 2.3.1.86
   H(+) + 3-Oxohexanoyl-[acp] + NADPH <-> (R)-3-Hydroxyhexanoyl-[acp] + NADP(+)  (cytoplasm)
   Genes: Q88LL6_PSEPK

2. RE2A826BD, EC 2.3.1.-, 2.3.1.85, 2.3.1.86, 4.2.1.58, 4.2.1.59
   (R)-3-Hydroxyhexanoyl-[acp] -> H2O + trans-Hex-2-enoyl-[acp]  (cytoplasm)
   Genes: FABA_PSEPK or FABZ_PSEPK

3. R421417F6, EC 1.1.1.100, 2.3.1.-, 2.3.1.85, 2.3.1.86
   3-Oxotetradecanoyl-[acp] + NADPH <-> NADP(+) + HMA  (cytoplasm)
   Genes: Q88LL6_PSEPK

4. R455D53D6, EC 1.1.1.100, 2.3.1.-, 2.3.1.85, 2.3.1.86
   R-3-hydroxypalmitoyl-acyl-carrierprotein- + NADP(+) <-> 3-oxopalmitoyl-[acyl-carrier protein] + NADPH  (cytoplasm)
   Genes: Q88LL6_PSEPK

5. RD7DCF7F9, EC 1.1.1.100, 2.3.1.-, 2.3.1.85, 2.3.1.86
   3-Oxodecanoyl-[acp] + NADPH <-> NADP(+) + (R)-3-Hydroxydecanoyl-[acyl-carrier protein]  (cytoplasm)
   Genes: Q88LL6_PSEPK

6. RE3FADAA9, EC 1.1.1.100, 2.3.1.-, 2.3.1.85, 2.3.1.86
   H(+) + 3-Oxododecanoyl-[acp] + NADPH <-> (R)-3-Hydroxydodecanoyl-[acp] + NADP(+)  (cytoplasm)
   Genes: Q88LL6_PSEPK

7. RB5C676C7, EC 2.3.1.-, 2.3.1.85, 2.3.1.86, 4.2.1.58, 4.2.1.59, 4.2.1.60, 4.2.1.61
   (R)-3-Hydroxydodecanoyl-[acp] -> H2O + trans-Dodec-2-enoyl-[acp]  (cytoplasm)
   Genes: FABA_PSEPK or FABZ_PSEPK

8. REB030598, EC 1.1.1.100, 2.3.1.-, 2.3.1.85, 2.3.1.86
   (R)-3-Hydroxyoctanoyl-[acyl-carrier protein] + NADP(+) <-> 3-Oxooctanoyl-[acp] + NADPH  (cytoplasm)
   Genes: Q88LL6_PSEPK

9. R6EA419E5, EC 2.3.1.-, 2.3.1.85, 2.3.1.86, 4.2.1.58, 4.2.1.59, 4.2.1.60, 4.2.1.61
   H(+) + (R)-3-Hydroxydecanoyl-[acyl-carrier protein] -> H2O + trans-Dec-2-enoyl-[acp]  (cytoplasm)
   Genes: FABA_PSEPK or FABZ_PSEPK

10. R7A47DD78, EC 2.3.1.-, 2.3.1.85, 2.3.1.86, 4.2.1.59, 4.2.1.61
   H(+) + HMA -> H2O + trans-Tetradec-2-enoyl-[acp]  (cytoplasm)
   Genes: FABA_PSEPK or FABZ_PSEPK

11. R5B4DBC17, EC 1.3.1.10, 1.3.1.104, 1.3.1.39, 2.3.1.85, 2.3.1.86
   H(+) + trans-Tetradec-2-enoyl-[acp] + NADPH -> NADP(+) + myristoyl-[acyl-carrier protein]  (cytoplasm)

12. R9BC76DE6, EC 2.3.1.-, 2.3.1.179, 2.3.1.180, 2.3.1.41, 2.3.1.85, 2.3.1.86
   H(+) + carboxyacetyl-[acyl-carrier protein] + myristoyl-[acyl-carrier protein] -> CO2 + 3-oxopalmitoyl-[acyl-carrier protein] + holo-[acyl-carrier protein]  (cytoplasm)
   Genes: Q88FC3_PSEPK or Q88LL4_PSEPK

13. R72F2416D, EC 2.3.1.-, 2.3.1.179, 2.3.1.180, 2.3.1.38, 2.3.1.41, 2.3.1.85, 2.3.1.86
   CoA + acetyl-[acyl-carrier protein] <-> acetyl-CoA + holo-[acyl-carrier protein]  (cytoplasm)
   Genes: Q88FC3_PSEPK

14. REE674EE6, EC 2.3.1.-, 2.3.1.0, 2.3.1.39, 2.3.1.85, 2.3.1.86
   CoA + carboxyacetyl-[acyl-carrier protein] <-> malonyl-CoA + holo-[acyl-carrier protein]  (cytoplasm)
   Genes: Q88LL7_PSEPK

15. R42722B61, EC 2.3.1.-, 2.3.1.85, 2.3.1.86, 4.2.1.58, 4.2.1.59, 4.2.1.61
   (R)-3-Hydroxyoctanoyl-[acyl-carrier protein] -> H2O + (2E)-Octenoyl-[acp]  (cytoplasm)
   Genes: FABA_PSEPK or FABZ_PSEPK

16. R9B73E10F, EC 2.3.1.-, 2.3.1.85, 2.3.1.86, 4.2.1.59, 4.2.1.61
   H(+) + R-3-hydroxypalmitoyl-acyl-carrierprotein- -> H2O + trans-Hexadec-2-enoyl-[acp]  (cytoplasm)
   Genes: FABA_PSEPK or FABZ_PSEPK

17. RC1D5E0D2, EC 2.3.1.-, 2.3.1.179, 2.3.1.180, 2.3.1.41, 2.3.1.85, 2.3.1.86
   H(+) + acetyl-[acyl-carrier protein] + carboxyacetyl-[acyl-carrier protein] -> acetoacetyl-[acyl-carrier protein] + CO2 + holo-[acyl-carrier protein]  (cytoplasm)
   Genes: Q88FC3_PSEPK